# Cardiolipin Biosynthesis CL(i-14:0/21:0/i-21:0/24:0) (PW345325)

Organism: Mus musculus
Category: Metabolic
Propagated by homology from PW254927

## Reactions among these elements
1. Dihydroxyacetone phosphate + NADH => Glycerol 3-phosphate + NAD; enzyme: Glycerol-3-phosphate dehydrogenase [NAD(+)], cytoplasmic (Gpd1)
2. Isotetradecanoyl-CoA + Glycerol 3-phosphate => Coenzyme A + LysoPA(i-14:0/0:0); enzyme: Glycerol-3-phosphate acyltransferase

## Proteins
Glycerol-3-phosphate dehydrogenase [NAD(+)], cytoplasmic (Gpd1, P13707); Glycerol-3-phosphate dehydrogenase [NAD(+)], cytoplasmic (Gpd1, Q5DTS5); 1-Acyl-sn-glycerol-3-phosphate acyltransferase epsilon (Agpat5, Q9D1E8); 1-acyl-sn-glycerol-3-phosphate acyltransferase epsilon (Agpat5, Q8CGN6); Phosphatidate cytidylyltransferase 2 (Cds2, Q99L43); Phosphatidate cytidylyltransferase 2 (Cds2, Q6NSU1); CDP-diacylglycerol--glycerol-3-phosphate 3-phosphatidyltransferase, mitochondrial (Pgs1, Q8BHF7); CDP-diacylglycerol--glycerol-3-phosphate 3-phosphatidyltransferase, mitochondrial (Pgs1, Q8R4R7); Phosphatidylglycerophosphatase and protein-tyrosine phosphatase 1 (Ptpmt1, Q66GT5); Phosphatidylglycerophosphatase and protein-tyrosine phosphatase 1 (Ptpmt1, Q9D622); Glycerol-3-phosphate acyltransferase; Cardiolipin synthase

## Genes in the diagram
Gpam, Crls1

## Metabolites
Coenzyme A; Cytidine monophosphate; Cytidine triphosphate; Dihydroxyacetone phosphate; Glycerol 3-phosphate; Heneicosanoyl-CoA; Hydrogen Ion; Isotetradecanoyl-CoA; LysoPA(i-14:0/0:0); NAD; NADH; PG(16:0/16:0); Phosphate; Pyrophosphate; Water

## Description
Cardiolipin (CL) is an important component of the inner mitochondrial membrane where it constitutes about 20% of the total lipid composition. It is essential for the optimal function of numerous enzymes that are involved in mitochondrial energy metabolism (Wikipedia). Cardiolipin biosynthesis occurs mainly in the mitochondria, but there also exists an alternative synthesis route for CDP-diacylglycerol that takes place in the endoplasmic reticulum. This second route may supplement this pathway. All membrane-localized enzymes are coloured dark green in the image. First, dihydroxyacetone phosphate (or glycerone phosphate) from glycolysis is used by the cytosolic enzyme glycerol-3-phosphate dehydrogenase [NAD(+)] to synthesize sn-glycerol 3-phosphate. Second, the mitochondrial outer membrane enzyme glycerol-3-phosphate acyltransferase esterifies an acyl-group to the sn-1 position of sn-glycerol 3-phosphate to form 1-acyl-sn-glycerol 3-phosphate (lysophosphatidic acid or LPA). Third, the enzyme 1-acyl-sn-glycerol-3-phosphate acyltransferase converts LPA into phosphatidic acid (PA or 1,2-diacyl-sn-glycerol 3-phosphate) by esterifying an acyl-group to the sn-2 position of the glycerol backbone. PA is then transferred to the inner mitochondrial membrane to continue cardiolipin synthesis. Fourth, magnesium-dependent phosphatidate cytidylyltransferase catalyzes the conversion of PA into CDP-diacylglycerol. Fifth, CDP-diacylglycerol--glycerol-3-phosphate 3-phosphatidyltransferase synthesizes phosphatidylglycerophosphate (PGP). Sixth, phosphatidylglycerophosphatase and protein-tyrosine phosphatase dephosphorylates PGP to form phosphatidylglycerol (PG). Last, cardiolipin synthase catalyzes the synthesis of cardiolipin by transferring a phosphatidyl group from a second CDP-diacylglycerol to PG. It requires a divalent metal cation cofactor.